Lactobacillus_SEED_model (SystemsBioinformatics/pub-data): Glycerophospholipid metabolism
Organism: an organism or community that the file does not name
11 reactions and 13 genes.
The model file names no subsystems; reactions are grouped by the subsystem or pathway that their identifiers have in BiGG, VMH, KEGG or MetaCyc, so a group may be only a fragment of its pathway.

1. serine phosphoethanolamine ethanolaminephosphohydrolase (R_rxn02026_c0), EC 3.1.4.13
   H2O + Serine phosphoethanolamine ⇌ H+ + L-Serine + Phosphoethanolamine  (cytosol_0)
   Genes: NC_004567.2_prot_YP_004890781.1_2651
   Note: PROTEIN_ASSOCIATION:NC_004567.2_prot_YP_004890781.1_2651

2. CTP ethanolamine phosphate cytidylyltransferase (R_rxn01479_c0), EC 2.7.7.14
   CTP + Phosphoethanolamine ⇌ PPi + CDPethanolamine  (cytosol_0)
   Genes: NC_004567.2_prot_YP_004889368.1_1262
   Note: PROTEIN_ASSOCIATION:NC_004567.2_prot_YP_004889368.1_1262

3. sn Glycero 3 phosphocholine glycerophosphohydrolase (R_rxn00758_c0), EC 3.1.4.2, 3.1.4.46
   H2O + Glycerophosphocholine → H+ + Glycerol-3-phosphate + Choline  (cytosol_0)
   Genes: NC_004567.2_prot_YP_004890050.1_1937 or NC_004567.2_prot_YP_004890246.1_2132 or NC_004567.2_prot_YP_004889202.1_1098 or NC_004567.2_prot_YP_004889409.1_1303
   Note: PROTEIN_ASSOCIATION:(NC_004567.2_prot_YP_004890050.1_1937 or NC_004567.2_prot_YP_004890246.1_2132 or NC_004567.2_prot_YP_004889202.1_1098 or NC_004567.2_prot_YP_004889409.1_1303)

4. sn Glycerol 3 phosphate oxygen 2 oxidoreductase (R_rxn00614_c0), EC 1.1.3.21
   Glycerol-3-phosphate + O2 → H2O2 + Glycerone-phosphate  (cytosol_0)
   Genes: NC_004567.2_prot_YP_004888402.1_309
   Note: PROTEIN_ASSOCIATION:NC_004567.2_prot_YP_004888402.1_309

5. sn Glycerol 3 phosphate NADP plus 2 oxidoreductase (R_rxn00612_c0), EC 1.1.1.94
   NADP + Glycerol-3-phosphate ⇌ H+ + NADPH + Glycerone-phosphate  (cytosol_0)
   Genes: NC_004567.2_prot_YP_004888736.1_640 or NC_004567.2_prot_YP_004888736.1_640
   Note: PROTEIN_ASSOCIATION:(NC_004567.2_prot_YP_004888736.1_640 or NC_004567.2_prot_YP_004888736.1_640)

6. sn Glycerol 3 phosphate NAD plus 2 oxidoreductase (R_rxn00611_c0), EC 1.1.1.8, 1.1.1.94
   NAD + Glycerol-3-phosphate ⇌ H+ + NADH + Glycerone-phosphate  (cytosol_0)
   Genes: NC_004567.2_prot_YP_004888736.1_640 or NC_004567.2_prot_YP_004888736.1_640
   Note: PROTEIN_ASSOCIATION:(NC_004567.2_prot_YP_004888736.1_640 or NC_004567.2_prot_YP_004888736.1_640)

7. Acyl CoA glycerone phosphate O acyltransferase (R_rxn05919_c0), EC 2.3.1.42
   Glycerone-phosphate + Acyl-CoA ⇌ CoA + Acylglycerone phosphate  (cytosol_0)
   Genes: NC_004567.2_prot_YP_004890212.1_2099
   Note: PROTEIN_ASSOCIATION:NC_004567.2_prot_YP_004890212.1_2099

8. sn Glycero 3 phosphoethanolamine glycerophosphohydrolase (R_rxn01073_c0), EC 3.1.4.2, 3.1.4.46
   H2O + Glycerophosphoethanolamine ⇌ H+ + Glycerol-3-phosphate + Aminoethanol  (cytosol_0)
   Genes: NC_004567.2_prot_YP_004890246.1_2132 or NC_004567.2_prot_YP_004890050.1_1937 or NC_004567.2_prot_YP_004889409.1_1303 or NC_004567.2_prot_YP_004889202.1_1098
   Note: PROTEIN_ASSOCIATION:(NC_004567.2_prot_YP_004890246.1_2132 or NC_004567.2_prot_YP_004890050.1_1937 or NC_004567.2_prot_YP_004889409.1_1303 or NC_004567.2_prot_YP_004889202.1_1098)

9. CTP sn glycerol 3 phosphate cytidylyltransferase (R_rxn00621_c0), EC 2.7.7.39
   CTP + Glycerol-3-phosphate ⇌ PPi + CDPglycerol  (cytosol_0)
   Genes: NC_004567.2_prot_YP_004889143.1_1039 or NC_004567.2_prot_YP_004888309.1_216
   Note: PROTEIN_ASSOCIATION:(NC_004567.2_prot_YP_004889143.1_1039 or NC_004567.2_prot_YP_004888309.1_216)

10. ethanolamine ammonia lyase acetaldehyde forming (R_rxn00539_c0), EC 4.3.1.7
   Aminoethanol ⇌ NH3 + Acetaldehyde  (cytosol_0)
   Genes: NC_004567.2_prot_YP_004890794.1_2664
   Note: PROTEIN_ASSOCIATION:NC_004567.2_prot_YP_004890794.1_2664

11. ATP choline phosphotransferase (R_rxn00751_c0), EC 2.7.1.32
   ATP + Choline ⇌ H+ + ADP + Phosphocholine  (cytosol_0)
   Genes: NC_004567.2_prot_YP_004889543.1_1438
   Note: PROTEIN_ASSOCIATION:NC_004567.2_prot_YP_004889543.1_1438

Genes: NC_004567.2_prot_YP_004890794.1_2664, NC_004567.2_prot_YP_004888402.1_309, NC_004567.2_prot_YP_004888736.1_640, NC_004567.2_prot_YP_004890781.1_2651, NC_004567.2_prot_YP_004890050.1_1937, NC_004567.2_prot_YP_004890246.1_2132, NC_004567.2_prot_YP_004889202.1_1098, NC_004567.2_prot_YP_004889409.1_1303, NC_004567.2_prot_YP_004889368.1_1262, NC_004567.2_prot_YP_004889543.1_1438, NC_004567.2_prot_YP_004890212.1_2099, NC_004567.2_prot_YP_004889143.1_1039, NC_004567.2_prot_YP_004888309.1_216